AGORA2 Clostridium glycolicum ATCC 14880: genome-scale metabolic model of Clostridium glycolicum ATCC 14880 (version 2.01)
AGORA2 reconstructs the metabolism of human-associated microbes: drafts from KBase/ModelSEED refined with the DEMETER pipeline (Heinken et al. 2023, PMID 36658342).

The model has 1300 reactions, 1159 metabolites and 1047 genes. Metabolites by compartment: cytosol 1006, extracellular space 153.

Subsystems (reactions, genes):
- Exchange/demand reaction: 167, 120
- Transport, extracellular: 165, 213
- Glycerophospholipid metabolism: 155, 28
- Fatty acid synthesis: 95, 6
- Nucleotide interconversion: 55, 45
- Cell wall biosynthesis: 50, 25
- Folate metabolism: 31, 31
- Vitamin B12 metabolism: 29, 30
- Valine, leucine, and isoleucine metabolism: 28, 18
- Glycolysis/gluconeogenesis: 26, 39
- Pyrimidine synthesis: 23, 20
- Arginine and proline metabolism: 22, 36
- Methionine and cysteine metabolism: 18, 24
- Peptide metabolism: 18, 7
- Glycine, serine, alanine, and threonine metabolism: 17, 30
- Histidine metabolism: 17, 22
- Pyrimidine catabolism: 17, 19
- Pyruvate metabolism: 16, 29
- Aminosugar metabolism: 16, 21
- Citric acid cycle: 16, 12
- NAD metabolism: 16, 16
- Pentose phosphate pathway: 15, 24
- Ubiquinone and other terpenoid-quinone biosynthesis: 14, 2
- Terpenoid backbone biosynthesis: 14, 10
- Lysine metabolism: 13, 20
- Thiamine metabolism: 13, 15
- Starch and sucrose metabolism: 13, 8
- Purine catabolism: 12, 13
- CoA synthesis: 11, 12
- Purine synthesis: 11, 10
- Alanine and aspartate metabolism: 11, 22
- Vitamin B2 metabolism: 11, 11
- Phenylalanine metabolism: 11, 20
- Propanoate metabolism: 10, 14
- Glyoxylate and dicarboxylate metabolism: 10, 9
- Vitamin B6 metabolism: 9, 13
- Tryptophan metabolism: 9, 12
- Glutamate metabolism: 9, 15
- Reactions with no subsystem: 8, 15
- Tyrosine metabolism: 7, 17
- Pentose and glucuronate interconversions: 7, 11
- Fructose and mannose metabolism: 7, 13
- Galactose metabolism: 6, 10
- Glutathione metabolism: 5, 10
- Urea cycle: 5, 6
- Heme synthesis: 5, 5
- Nucleotide salvage pathway: 4, 5
- Biotin metabolism: 4, 7
- Cholesterol metabolism: 4, 3
- Sulfur metabolism: 4, 16
- Drug metabolism: 3, 3
- Beta-alanine metabolism: 3, 2
- Butanoate metabolism: 3, 7
- ROS detoxification: 3, 11
- Fatty acid oxidation: 2, 3
- Benzoate degradation: 2, 2
- tRNA Charging: 2, 2
- Miscellaneous: 2, 3
- Unassigned: 2, 2
- Methane metabolism: 1, 1
- Aminobenzoate degradation: 1, 1
- Ascorbate and aldarate metabolism: 1, 1
- Tetrahydrobiopterin metabolism: 1, 1
- Squalene and cholesterol synthesis: 1, 1
- Lipopolysaccharide biosynthesis: 1, 1
- Taurine and hypotaurine metabolism: 1, 2
- O-glycan degradation: 1, 1
- Nitrogen metabolism: 1, 1
- Naphthalene degradation: 1, 1
- Oxidative phosphorylation: 1, 1
- Vitamin A metabolism: 1, 4
- Lipoate metabolism: 1, 2
- Carbon fixation in photosynthetic organisms: 1, 3
- Biosynthesis of siderophore group nonribosomal peptides: 1, 1
- Selenoamino acid metabolism: 1, 2
- Nucleotide sugar metabolism: 1, 1
- Others: 1, 1
- Bile acid synthesis: 1, 4

Biomass reaction biomass011: 0.0079397 10-Formyltetrahydrofolate + 0.0079397 2-Demethylmenaquinone 8 + 0.0079397 5-Methyltetrahydrofolate + 0.0079397 acyl carrier protein + 0.0018061 Peptidoglycan polymer (n subunits) + 0.0079397 Adenosylcobalamin + 0.0018061 Anteisoheptadecanoyllipoteichoic acid (n=24), linked, unsubstituted + 0.0018061 Anteisoheptadecanoyllipoteichoic acid (n=24), linked, N-acetyl-D-glucosamine + 0.0018061 Anteisoheptadecanoyllipoteichoic acid (n=24), linked, D-alanine substituted + 0.0018061 Anteisoheptadecanoyllipoteichoic acid (n=24), linked, glucose substituted + 0.26756 L-alanine + 0.0079397 S-Adenosyl-L-methionine + 0.1934 L-arginine + 0.14833 L-asparagine + 0.14833 L-aspartate + 41.2914 ATP + 0.0079397 calcium(2+) + 0.0079397 Chloride + 0.0085871 cardiolipin (tetraoctadecanoyl, n-C18:0) + 0.0085871 cardiolipin (14-methyl-hexadecanoyl, anteiso-C17) + 0.0085871 cardiolipin (15-methyl-hexadecanoyl, iso-C17) + 0.0079397 Coenzyme A + 0.0079397 Co2+ + 0.026124 CTP + 0.0079397 Cu2+ + 0.056954 L-cysteine + 0.019251 dATP + 0.0076283 dCTP + 0.0076283 dGTP + DNA replication + 0.019251 dTTP + 0.0079397 Flavin adenine dinucleotide oxidized + 0.0079397 Fe2+ + 0.0079397 Fe3+ + 0.26101 L-glutamine + 0.26101 L-glutamate + 0.40933 Glycine + 0.0018061 glycerol teichoic acid (n=45), linked, unsubstituted + 0.0018061 glycerol teichoic acid (n=45), linked, D-ala substituted + 0.0018061 glycerol teichoic acid (n=45), linked, glucose substituted + 0.0079397 Reduced glutathione + 0.042403 GTP + 41.257 proton + 0.081948 L-histidine + 0.0018061 Isoheptadecanoyllipoteichoic acid (n=24), linked, unsubstituted + 0.0018061 Isoheptadecanoyllipoteichoic acid (n=24), linked, N-acetyl-D-glucosamine + 0.0018061 Isoheptadecanoyllipoteichoic acid (n=24), linked, D-alanine substituted + 0.0018061 Isoheptadecanoyllipoteichoic acid (n=24), linked, glucose substituted + 0.27043 L-isoleucine + 0.0079397 potassium + 0.34746 L-leucine + 0.3237 L-lysine + 0.1135 L-methionine + 0.0079397 magnesium + 0.0079397 Mn2+ + 0.0079397 Menaquinone 8 + 0.0079397 Nicotinamide adenine dinucleotide + 0.0079397 Nicotinamide adenine dinucleotide phosphate + 0.0085871 phosphatidylethanolamine (dioctadecanoyl, n-C18:0) + 0.0085871 Phosphatidylethanolamine (14-methyl-hexadecanoyl, anteiso-C17) + 0.0085871 Phosphatidylethanolamine (15-methyl-hexadecanoyl, iso-C17) + 0.0085871 Phosphatidylglycerol (dioctadecanoyl, n-C18:0) + 0.0085871 Phosphatidylglycerol (14-methyl-hexadecanoyl, anteiso-C17) + 0.0085871 Phosphatidylglycerol (15-methyl-hexadecanoyl, iso-C17) + 0.17619 L-phenylalanine + 0.0079397 Protoheme + 0.16103 L-proline + Protein biosynthesis + 0.0079397 Putrescine + 0.0079397 Pyridoxal 5-phosphate + 0.0079397 Ubiquinone-8 + 0.0079397 Riboflavin + RNA transcription + 0.21675 L-serine + 0.0079397 Siroheme + 0.0079397 sulfate + 0.0079397 Spermidine + 0.0018061 Stearoyllipoteichoic acid (n=24), linked, unsubstituted + 0.0018061 Stearoyllipoteichoic acid (n=24), linked, N-acetyl-D-glucosamine + 0.0018061 Stearoyllipoteichoic acid (n=24), linked, D-alanine substituted + 0.0018061 Stearoyllipoteichoic acid (n=24), linked, glucose substituted + 0.0018061 minor teichoic acid (acetylgalactosamine glucose phosphate, n=30) + 0.001806 teichuronic acid (GlcA + GalNac, 45 repeating unit) + 0.0079397 5,6,7,8-Tetrahydrofolate + 0.0079397 Thiamine diphosphate + 0.18684 L-threonine + 0.054496 L-tryptophan + 0.11104 L-tyrosine + 0.0018061 Undecaprenyl diphosphate + 0.001806 UDP-D-glucuronate + 0.028225 UTP + 0.30772 L-valine + 0.0079397 Zinc => 0.0072242 Peptidoglycan polymer (n-1 subunits) + 41.257 ADP + 0.0079397 apoprotein + Produced biomass + 0.0079397 Cobinamide + 0.0079397 5,6-Dimethylbenzimidazole + 45.354 Water + 41.2491 hydrogenphosphate + 0.18491 Diphosphate